Pathway: Lysine biosynthesis - Nocardiopsis sp. M1B1
KEGG pathway nocm00300
Organism: Nocardiopsis sp. M1B1
Derived from the reference map by orthology, which does not show that the pathway is active here.
Only part of this genome's gene assignments is listed here.
Class: Metabolism > Amino acid metabolism

## Reactions
* (2S,4S)-4-Hydroxy-2,3,4,5-tetrahydrodipicolinate => 2,3,4,5-Tetrahydrodipicolinate. 2,3,4,5-Tetrahydrodipicolinate + NAD+ + H2O <=> (2S,4S)-4-Hydroxy-2,3,4,5-tetrahydrodipicolinate + NADH + H+ (R04198, EC 1.17.1.8). Catalysed by 4-hydroxy-tetrahydrodipicolinate reductase: dapB (ACSTA4_07405).
* (2S,4S)-4-Hydroxy-2,3,4,5-tetrahydrodipicolinate => 2,3,4,5-Tetrahydrodipicolinate. 2,3,4,5-Tetrahydrodipicolinate + NADP+ + H2O <=> (2S,4S)-4-Hydroxy-2,3,4,5-tetrahydrodipicolinate + NADPH + H+ (R04199, EC 1.17.1.8). Catalysed by 4-hydroxy-tetrahydrodipicolinate reductase: dapB.
